A KEGG organism pathway
Organism: Stylophora pistillata (Smooth Cauliflower Coral) (Eukaryotes > Animals > other Eumetazoa > Cnidarians) (part 8 of 10)
Genes are placed on KEGG's reference pathway by orthology. The organism may not use every step.

## Further reactions
  Nicotinate D-ribonucleotide <=> Nicotinate. Nicotinate D-ribonucleotide + Diphosphate + ADP + Orthophosphate <=> Nicotinate + 5-Phospho-alpha-D-ribose 1-diphosphate + ATP + H2O + H+ (R01724, EC 6.3.4.21). Catalysed by nicotinate phosphoribosyltransferase: 111328669.
  Nicotinamide <=> 1-Methylnicotinamide. S-Adenosyl-L-methionine + Nicotinamide + H+ <=> S-Adenosyl-L-homocysteine + 1-Methylnicotinamide (R01269, EC 2.1.1.1). Catalysed by nicotinamide N-methyltransferase: 111339789.
  Nicotinate D-ribonucleotide <=> Deamino-NAD+. Deamino-NAD+ + H2O <=> AMP + Nicotinate D-ribonucleotide (R03004, EC 3.6.1.9). Catalysed by ectonucleotide pyrophosphatase/phosphodiesterase family member 1/3: 111340587.
  Nicotinate D-ribonucleotide <=> Nicotinate D-ribonucleoside. Nicotinate D-ribonucleotide + H2O <=> Nicotinate D-ribonucleoside + Orthophosphate (R03346, EC 3.1.3.5). Catalysed by 5'-nucleotidase: 111321113, 111322734; 5'-nucleotidase: 111322542.
  Nicotinate D-ribonucleoside <=> Nicotinate. Nicotinate D-ribonucleoside + Orthophosphate <=> Nicotinate + alpha-D-Ribose 1-phosphate + H+ (R02295, EC 2.4.2.1). Catalysed by purine-nucleoside phosphorylase: 111335232.
  NAD+ <=> Nicotinamide. NAD+ + H2O <=> Nicotinamide + ADP-ribose (R00102, EC 3.2.2.6). Catalysed by ADP-ribosyl cyclase 1: 111329655.
  NAD+ <=> NADP+. ATP + NAD+ <=> ADP + NADP+ (R00104, EC 2.7.1.23). Catalysed by NAD+ kinase: 111335737.
  NAD+ <=> Nicotinamide. NAD+ + Histone N6-acetyl-L-lysine + H2O <=> Nicotinamide + Histone-L-lysine + O-Acetyl-ADP-ribose + H+ (R10633, EC 2.3.1.286). Catalysed by NAD-dependent protein deacetylase sirtuin 1: 111336637; NAD-dependent protein deacetylase sirtuin 2: 111343495; NAD-dependent protein deacetylase sirtuin 3: 111320561; NAD-dependent protein deacetylase/lipoamidase sirtuin 4: 111327633; NAD-dependent protein deacetylase sirtuin 5: 111330677; NAD-dependent protein deacetylase sirtuin 6: 111324752, 111329535, 111329539; NAD-dependent protein deacetylase sirtuin 7: 111334642.
  NAD+ <=> Nicotinamide. NAD+ + Protein N6-acetyl-L-lysine + H2O <=> Nicotinamide + Protein lysine + O-Acetyl-ADP-ribose + H+ (R10634, EC 2.3.1.286). Catalysed by NAD-dependent protein deacetylase sirtuin 1: 111336637; NAD-dependent protein deacetylase sirtuin 2: 111343495; NAD-dependent protein deacetylase sirtuin 3: 111320561; NAD-dependent protein deacetylase/lipoamidase sirtuin 4: 111327633; NAD-dependent protein deacetylase sirtuin 5: 111330677; NAD-dependent protein deacetylase sirtuin 6: 111324752, 111329535, 111329539; NAD-dependent protein deacetylase sirtuin 7: 111334642.
  NAD+ <=> NADP+. NADPH + NAD+ + H+ <=> NADP+ + NADH + H+ (R13176, EC 7.1.1.1). Catalysed by proton-translocating NAD(P)+ transhydrogenase: 111343629.
  dGDP <=> dGTP. dGTP + Pyruvate <=> dGDP + Phosphoenolpyruvate (R01858, EC 2.7.1.40). Catalysed by pyruvate kinase: 111335270.
  dGDP <=> dGMP. ATP + dGMP <=> ADP + dGDP (R02090, EC 2.7.4.8). Catalysed by guanylate kinase: 111332571.
  dCDP <=> dCMP. ATP + dCMP <=> ADP + dCDP (R01665, EC 2.7.4.14). Catalysed by UMP-CMP kinase: 111323076.
  dCDP <=> dCMP. dCDP + H2O <=> dCMP + Orthophosphate (R01667, EC 3.6.1.12). Catalysed by dCTP diphosphatase: 111322689.
  Links Enzyme N6-(lipoyl)lysine + 4-Methyl-2-oxopentanoate and [Dihydrolipoyllysine-residue (2-methylpropanoyl)transferase] S-(3-methylbutanoyl)dihydrolipoyllysine. 4-Methyl-2-oxopentanoate + Enzyme N6-(lipoyl)lysine <=> [Dihydrolipoyllysine-residue (2-methylpropanoyl)transferase] S-(3-methylbutanoyl)dihydrolipoyllysine + CO2 (R01702, EC 1.2.4.4). Catalysed by 2-oxoisovalerate dehydrogenase E1 component subunit alpha: 111341496; 2-oxoisovalerate dehydrogenase E1 component subunit beta: 111322504.
  Ascorbate <=> Dehydroascorbate. Oxygen + 2 Ascorbate <=> 2 Dehydroascorbate + 2 H2O (R00068, EC 1.10.3.3). Catalysed by L-ascorbate oxidase: 111347093.
  L-Arginine <=> N(omega)-Hydroxyarginine. L-Arginine + Oxygen + NADPH + H+ <=> N(omega)-Hydroxyarginine + NADP+ + H2O (R00558, EC 1.14.13.39). Catalysed by nitric-oxide synthase, brain: 111339078, 111345090.
  N(omega)-Hydroxyarginine <=> Nitric oxide. NADPH + 2 N(omega)-Hydroxyarginine + 2 Oxygen + H+ <=> NADP+ + 2 Nitric oxide + 2 L-Citrulline + 2 H2O (R00111, EC 1.14.13.39). Catalysed by nitric-oxide synthase, brain: 111339078, 111345090.
  4-Guanidinobutanamide <=> 4-Guanidinobutanoate. 4-Guanidinobutanamide + H2O <=> 4-Guanidinobutanoate + Ammonia (R03180, EC 3.5.1.4). Catalysed by amidase: 111342795, 111342803, 111342805, 111342806.
  4-Guanidinobutanoate <=> 4-Aminobutanoate. L-Arginine + 4-Aminobutanoate <=> L-Ornithine + 4-Guanidinobutanoate (R01989, EC 2.1.4.1). Catalysed by glycine amidinotransferase: 111335280.
  4-Aminobutanoate <=> Homocarnosine. Homocarnosine + H2O <=> 4-Aminobutanoate + L-Histidine (R01992, EC 3.4.13.18). Catalysed by cytosolic nonspecific dipeptidase: 111320177.
  4-Guanidinobutanoate <=> 4-Aminobutanoate. 4-Guanidinobutanoate + H2O <=> 4-Aminobutanoate + Urea (R01990, EC 3.5.3.7). Catalysed by taurocyamine/4-guanidinobutanoate/3-guanidinopropanoate hydrolase: 111335839.
  D-Arginine <=> 5-Guanidino-2-oxopentanoate. D-Arginine + H2O + Oxygen <=> 5-Guanidino-2-oxopentanoate + Ammonia + Hydrogen peroxide (R02923, EC 1.4.3.3). Catalysed by D-amino-acid oxidase: 111319960, 111322597, 111337230.
  L-Citrulline <=> L-Arginine. 2 L-Arginine + 4 Oxygen + 3 NADPH + 3 H+ <=> 2 Nitric oxide + 2 L-Citrulline + 3 NADP+ + 4 H2O (R00557, EC 1.14.13.39). Catalysed by nitric-oxide synthase, brain: 111339078, 111345090.
  Pyridoxal phosphate <=> Pyridoxamine phosphate. Pyridoxamine phosphate + H2O + Oxygen <=> Pyridoxal phosphate + Ammonia + Hydrogen peroxide (R00277, EC 1.4.3.5). Catalysed by pyridoxamine 5'-phosphate oxidase: 111344291.
  Pyridoxamine phosphate <=> Pyridoxamine. ATP + Pyridoxamine <=> ADP + Pyridoxamine phosphate (R02493, EC 2.7.1.35). Catalysed by pyridoxine kinase: 111347270.
  Pyridoxamine phosphate <=> Pyridoxamine. Pyridoxamine + Orthophosphate <=> Pyridoxamine phosphate + H2O (R02494, EC 3.1.3.74). Catalysed by pyridoxal phosphate phosphatase PHOSPHO2: 111330826.
  D-Gluconic acid <=> D-Glucono-1,5-lactone. D-Glucono-1,5-lactone + H2O <=> D-Gluconic acid (R01519, EC 3.1.1.17). Catalysed by gluconolactonase: 111327588.
  D-Gluconic acid <=> 6-Phospho-D-gluconate. ATP + D-Gluconic acid <=> ADP + 6-Phospho-D-gluconate (R01737, EC 2.7.1.12). Catalysed by gluconokinase: 111327246.
  O-Phospho-L-serine <=> L-Cysteine. O-Phospho-L-serine + Hydrogen sulfide <=> L-Cysteine + Orthophosphate (R07274, EC 2.5.1.47). Catalysed by cysteine synthase: 111333332.
  4-Amino-5-aminomethyl-2-methylpyrimidine <=> 4-Amino-5-hydroxymethyl-2-methylpyrimidine. 4-Amino-5-aminomethyl-2-methylpyrimidine + H2O <=> 4-Amino-5-hydroxymethyl-2-methylpyrimidine + Ammonia (R09993, EC 3.5.99.-). Catalysed by thiamine phosphate phosphatase / amino-HMP aminohydrolase: 111347389.
  Tryptamine <=> Indole-3-acetaldehyde. Tryptamine + H2O + Oxygen <=> Indole-3-acetaldehyde + Ammonia + Hydrogen peroxide (R02173, EC 1.4.3.22, 1.4.3.4). Catalysed by monoamine oxidase: 111319669, 111332332, 111334443; diamine oxidase: 111322076, 111327136, 111327159.
  11beta-Hydroxyandrost-4-ene-3,17-dione <=> Adrenosterone. 11beta-Hydroxyandrost-4-ene-3,17-dione + NADP+ <=> Adrenosterone + NADPH + H+ (R04758, EC 1.1.1.146). Catalysed by corticosteroid 11-beta-dehydrogenase isozyme 1: 111336520.
  Androstenedione <=> 5alpha-Androstane-3,17-dione. 5alpha-Androstane-3,17-dione + NADP+ <=> Androstenedione + NADPH + H+ (R10242, EC 1.3.1.22). Catalysed by 3-oxo-5-alpha-steroid 4-dehydrogenase 1: 111320981; 3-oxo-5-alpha-steroid 4-dehydrogenase 3 / polyprenol reductase: 111332317.
  Androsterone <=> 5alpha-Androstane-3,17-dione. Androsterone + NAD+ <=> 5alpha-Androstane-3,17-dione + NADH + H+ (R02476, EC 1.1.1.-). Catalysed by 11-cis-retinol dehydrogenase / 3alpha-hydroxysteroid dehydrogenase: 111327939.
  Androsterone <=> Androsterone glucuronide. Androsterone + UDP-glucuronate <=> Androsterone glucuronide + UDP (R02478, EC 2.4.1.17). Catalysed by glucuronosyltransferase: 111320685, 111320747, 111322128, 111322138, 111325622, 111333939, 111336918, 111338207, 111344354.
  Estrone <=> Estradiol-17beta. Estradiol-17beta + NAD+ <=> Estrone + NADH + H+ (R02352, EC 1.1.1.62). Catalysed by 17beta-estradiol 17-dehydrogenase / very-long-chain 3-oxoacyl-CoA reductase: 111331594, 111331622; 17beta-estradiol 17-dehydrogenase / 3alpha(17beta)-hydroxysteroid dehydrogenase (NAD+) / 3-oxoacyl-[acyl-carrier protein] reductase alpha subunit: 111336819.
  Estriol <=> 16alpha-Hydroxyestrone. Estriol + NAD+ <=> 16alpha-Hydroxyestrone + NADH + H+ (R04681, EC 1.1.1.62). Catalysed by 17beta-estradiol 17-dehydrogenase / very-long-chain 3-oxoacyl-CoA reductase: 111331594, 111331622; 17beta-estradiol 17-dehydrogenase / 3alpha(17beta)-hydroxysteroid dehydrogenase (NAD+) / 3-oxoacyl-[acyl-carrier protein] reductase alpha subunit: 111336819.
  Estriol <=> 16alpha-Hydroxyestrone. Estriol + NADP+ <=> 16alpha-Hydroxyestrone + NADPH + H+ (R04682, EC 1.1.1.62). Catalysed by 17beta-estradiol 17-dehydrogenase / very-long-chain 3-oxoacyl-CoA reductase: 111331594, 111331622; 17beta-estradiol 17-dehydrogenase / 3alpha(17beta)-hydroxysteroid dehydrogenase (NAD+) / 3-oxoacyl-[acyl-carrier protein] reductase alpha subunit: 111336819.
  Estrone <=> Estradiol-17beta. Estradiol-17beta + NADP+ <=> Estrone + NADPH + H+ (R02353, EC 1.1.1.62). Catalysed by 17beta-estradiol 17-dehydrogenase / very-long-chain 3-oxoacyl-CoA reductase: 111331594, 111331622; 17beta-estradiol 17-dehydrogenase / 3alpha(17beta)-hydroxysteroid dehydrogenase (NAD+) / 3-oxoacyl-[acyl-carrier protein] reductase alpha subunit: 111336819.
  Thymine <=> Thymidine. Thymidine + Orthophosphate <=> Thymine + 2-Deoxy-D-ribose 1-phosphate (R01570, EC 2.4.2.4). Catalysed by thymidine phosphorylase: 111322004.
  Thymidine <=> dTMP. ATP + Thymidine <=> ADP + dTMP (R01567, EC 2.7.1.21). Catalysed by thymidine kinase: 111338130, 111345321.
  dTMP <=> dTDP. dTDP + H2O <=> dTMP + Orthophosphate (R02092, EC 3.6.1.5). Catalysed by apyrase: 111331175, 111337623, 111341262.
  dTDP <=> dTTP. dTTP + H2O <=> dTDP + Orthophosphate (R02095, EC 3.6.1.5). Catalysed by apyrase: 111331175, 111337623, 111341262.
  dTTP <=> dTMP. dTTP + H2O <=> dTMP + Diphosphate (R11323, EC 3.6.1.9). Catalysed by ectonucleotide pyrophosphatase/phosphodiesterase family member 1/3: 111340587.
  Thymidine <=> dTMP. dTMP + H2O <=> Thymidine + Orthophosphate (R01569, EC 3.1.3.5, 3.1.3.89). Catalysed by 5'-nucleotidase: 111321113, 111322734; 5'-deoxynucleotidase: 111323662; 5'-nucleotidase: 111322542.
  Biotin <=> Biotinyl-5'-AMP. ATP + Biotin <=> Diphosphate + Biotinyl-5'-AMP (R01074, EC 6.3.4.10, 6.3.4.11, 6.3.4.15, 6.3.4.9). Catalysed by biotin---protein ligase: 111340632.
  Biotinyl-5'-AMP <=> Holo-[carboxylase]. Biotinyl-5'-AMP + Apo-[carboxylase] <=> AMP + Holo-[carboxylase] (R05145, EC 6.3.4.10, 6.3.4.11, 6.3.4.15, 6.3.4.9). Catalysed by biotin---protein ligase: 111340632.
  Urea <=> HCO3-. Urea + 2 H2O <=> HCO3- + 2 Ammonia (R13420, EC 3.5.1.5). Catalysed by urease: 111327138.
  HCO3- <=> CO2. HCO3- + H+ <=> CO2 + H2O (R10092, EC 4.2.1.1). Catalysed by carbonic anhydrase: 111330415, 111331273, 111338945, 111338961, 111341265, 111345979, 111345980, 111345982; carbonic anhydrase: 111328454; carbonic anhydrase 2: 111327039, 111330399, 111330400, 111333012, 111337799, 111337813, 111339021, 111339044, 111339045, 111344412.
  Starch <=> alpha-D-Glucose. Starch + H2O <=> D-Glucose + Starch (R01790, EC 3.2.1.3). Catalysed by maltase-glucoamylase: 111324689.
  Starch <=> Dextrin. Starch <=> Dextrin + Maltose (R02112, EC 3.2.1.1). Catalysed by alpha-amylase: 111339591.
  Maltodextrin <=> Maltose. Maltodextrin + H2O <=> Maltose (R11262, EC 3.2.1.1). Catalysed by alpha-amylase: 111339591.
  Maltose <=> D-Glucose. Maltose + H2O <=> 2 D-Glucose (R00028, EC 3.2.1.20). Catalysed by maltase-glucoamylase: 111324689; lysosomal alpha-glucosidase: 111336128.
  S-Adenosyl-L-homocysteine <=> S-Adenosyl-L-methionine. S-Adenosyl-L-methionine + Glycine <=> S-Adenosyl-L-homocysteine + Sarcosine (R00367, EC 2.1.1.20). Catalysed by glycine N-methyltransferase: 111338256.
  6-Pyruvoyltetrahydropterin <=> 6-Lactoyl-5,6,7,8-tetrahydropterin. 6-Lactoyl-5,6,7,8-tetrahydropterin + NADP+ <=> 6-Pyruvoyltetrahydropterin + NADPH + H+ (R04285, EC 1.1.1.184). Catalysed by carbonyl reductase 1: 111327394, 111327400, 111327401.
  6-Lactoyl-5,6,7,8-tetrahydropterin <=> Tetrahydrobiopterin. Tetrahydrobiopterin + NADP+ <=> 6-Lactoyl-5,6,7,8-tetrahydropterin + NADPH + H+ (R01813, EC 1.1.1.153). Catalysed by sepiapterin reductase: 111343648.
  Tetrahydrobiopterin <=> Dihydrobiopterin. Dihydrobiopterin + NADH + H+ <=> Tetrahydrobiopterin + NAD+ (R01793, EC 1.5.1.34). Catalysed by dihydropteridine reductase: 111326275.
  7,8-Dihydrobiopterin <=> Sepiapterin. 7,8-Dihydrobiopterin + NADP+ <=> Sepiapterin + NADPH + H+ (R02975, EC 1.1.1.153, 1.1.1.184). Catalysed by sepiapterin reductase: 111343648; carbonyl reductase 1: 111327394, 111327400, 111327401.
  Tetrahydrobiopterin <=> Dihydrobiopterin. Dihydrobiopterin + NADPH + H+ <=> Tetrahydrobiopterin + NADP+ (R01794, EC 1.5.1.34). Catalysed by dihydropteridine reductase: 111326275.
  Tetrahydrobiopterin <=> 4a-Hydroxytetrahydrobiopterin. L-Phenylalanine + Tetrahydrobiopterin + Oxygen <=> L-Tyrosine + 4a-Hydroxytetrahydrobiopterin (R07211, EC 1.14.16.1). Catalysed by phenylalanine-4-hydroxylase: 111331374.
  4a-Hydroxytetrahydrobiopterin <=> Dihydrobiopterin. 4a-Hydroxytetrahydrobiopterin <=> Dihydrobiopterin + H2O (R04734, EC 4.2.1.96). Catalysed by 4a-hydroxytetrahydrobiopterin dehydratase: 111324934, 111329789.
  6-(1'-Hydroxy-2'-oxopropyl)-tetrahydropterin <=> 6-Pyruvoyltetrahydropterin. 6-(1'-Hydroxy-2'-oxopropyl)-tetrahydropterin + NADP+ <=> 6-Pyruvoyltetrahydropterin + NADPH + H+ (R11763, EC 1.1.1.153). Catalysed by sepiapterin reductase: 111343648.
  Tetrahydrobiopterin <=> 7,8-Dihydrobiopterin. Tetrahydrobiopterin + NADP+ <=> 7,8-Dihydrobiopterin + NADPH + H+ (R11765, EC 1.5.1.3). Catalysed by dihydrofolate reductase: 111334612, 111334614.
  N-Acetylneuraminate <=> N-Acetyl-D-mannosamine. N-Acetylneuraminate <=> N-Acetyl-D-mannosamine + Pyruvate (R01811, EC 4.1.3.3). Catalysed by N-acetylneuraminate lyase: 111339376.
  Tyramine <=> 4-Hydroxyphenylacetaldehyde. Tyramine + H2O + Oxygen <=> 4-Hydroxyphenylacetaldehyde + Ammonia + Hydrogen peroxide (R02382, EC 1.4.3.4). Catalysed by monoamine oxidase: 111319669, 111332332, 111334443.
  Very-long-chain acyl-CoA <=> Very-long-chain trans-2,3-dehydroacyl-CoA. Very-long-chain acyl-CoA + NADP+ <=> Very-long-chain trans-2,3-dehydroacyl-CoA + NADPH + H+ (R10828, EC 1.3.1.93). Catalysed by very-long-chain enoyl-CoA reductase: 111341682.
  Sphinganine <=> Sphinganine 1-phosphate. ATP + Sphinganine <=> ADP + Sphinganine 1-phosphate (R02976, EC 2.7.1.91). Catalysed by sphingosine kinase: 111334045.
  Sphinganine 1-phosphate <=> Ethanolamine phosphate. Sphinganine 1-phosphate <=> Ethanolamine phosphate + Hexadecanal (R02464, EC 4.1.2.27). Catalysed by sphinganine-1-phosphate aldolase: 111340783.
  Ethanolamine phosphate <=> Acetaldehyde. Ethanolamine phosphate + H2O <=> Acetaldehyde + Ammonia + Orthophosphate (R00748, EC 4.2.3.2). Catalysed by ethanolamine-phosphate phospho-lyase: 111329396.
  Sphinganine <=> Dihydroceramide. Dihydroceramide + H2O <=> Fatty acid + Sphinganine (R06518, EC 3.5.1.23). Catalysed by dihydroceramidase: 111330800; acid ceramidase: 111334444, 111334445.
  Sphinganine <=> Sphinganine 1-phosphate. Sphinganine 1-phosphate + H2O <=> Sphinganine + Orthophosphate (R06520, EC 3.1.3.4). Catalysed by phospholipid phosphatase: 111323127, 111323138, 111336345; sphingosine-1-phosphate phosphatase 1: 111324896; dihydrosphingosine 1-phosphate phosphatase: 111337337.
  Phytosphingosine <=> Phytoceramide. Phytoceramide + H2O <=> Fatty acid + Phytosphingosine (R06528, EC 3.5.1.23). Catalysed by acid ceramidase: 111334444, 111334445.
  N-Acylsphingosine <=> Ceramide 1-phosphate. ATP + N-Acylsphingosine <=> ADP + Ceramide 1-phosphate (R01495, EC 2.7.1.138). Catalysed by ceramide kinase: 111338904, 111342301.
  N-Acylsphingosine <=> Sphingosine. Acyl-CoA + Sphingosine <=> CoA + N-Acylsphingosine (R01496, EC 2.3.1.291, 2.3.1.299). Catalysed by sphingoid base N-stearoyltransferase: 111324309, 111324334; sphingoid base N-palmitoyltransferase: 111326256.
  Sphingosine <=> Sphingosine 1-phosphate. Sphingosine 1-phosphate + H2O <=> Sphingosine + Orthophosphate (R06521, EC 3.1.3.4). Catalysed by phospholipid phosphatase: 111323127, 111323138, 111336345; sphingosine-1-phosphate phosphatase 1: 111324896.
  N-Acylsphingosine <=> Glucosylceramide. Glucosylceramide + H2O <=> D-Glucose + N-Acylsphingosine (R01498, EC 3.2.1.45). Catalysed by glucosylceramidase: 111325349, 111325383; non-lysosomal glucosylceramidase: 111324504, 111325352, 111334156, 111336920.
  N-Acylsphingosine <=> Sphingomyelin. Sphingomyelin + H2O <=> N-Acylsphingosine + Choline phosphate (R02541, EC 3.1.4.12). Catalysed by sphingomyelin phosphodiesterase: 111324559; sphingomyelin phosphodiesterase 2: 111321988.
  Galactosylceramide <=> GM4. Galactosylceramide + N-Acetylneuraminate <=> GM4 + H2O (R04018, EC 3.2.1.18). Catalysed by sialidase-1: 111322339.
  N-Acylsphingosine <=> Ceramide 1-phosphate. Ceramide 1-phosphate + H2O <=> N-Acylsphingosine + Orthophosphate (R06522, EC 3.1.3.4). Catalysed by phospholipid phosphatase: 111323127, 111323138, 111336345; sphingosine-1-phosphate phosphatase 1: 111324896.
  S-(Hydroxymethyl)glutathione <=> S-Formylglutathione. S-(Hydroxymethyl)glutathione + NAD+ <=> S-Formylglutathione + NADH + H+ (R06983, EC 1.1.1.284). Catalysed by S-(hydroxymethyl)glutathione dehydrogenase / alcohol dehydrogenase: 111328033.
  S-Formylglutathione <=> Formate. S-Formylglutathione + H2O <=> Formate + Glutathione (R00527, EC 3.1.2.12). Catalysed by S-formylglutathione hydrolase: 111330614.
  (GlcNAc)2 (Man)5 (Asn)1 <=> (GlcNAc)3 (Man)5 (Asn)1. UDP-N-acetyl-D-glucosamine + G00012 <=> UDP + G00013 (R05983, EC 2.4.1.101). Catalysed by alpha-1,3-mannosyl-glycoprotein beta-1,2-N-acetylglucosaminyltransferase: 111336517, 111337738.
  (GalNAc)2 (GlcA)1 (S)2 <=> DWA-2. G12336 + H2O <=> DWA-2 + N-Acetylgalactosamine 4-sulfate (R07825, EC 3.2.1.35). Catalysed by hyaluronoglucosaminidase: 111318943, 111326369, 111329380.
  Molybdoenzyme molybdenum cofactor <=> Thio-molybdenum cofactor. Molybdoenzyme molybdenum cofactor + L-Cysteine + Reduced acceptor + H+ <=> Thio-molybdenum cofactor + L-Alanine + H2O + Acceptor (R11583, EC 2.8.1.9). Catalysed by molybdenum cofactor sulfurtransferase: 111328372.
  Dopamine <=> 3,4-Dihydroxyphenylacetaldehyde. Dopamine + H2O + Oxygen <=> 3,4-Dihydroxyphenylacetaldehyde + Ammonia + Hydrogen peroxide (R04300, EC 1.4.3.4). Catalysed by monoamine oxidase: 111319669, 111332332, 111334443.
  3-Methoxytyramine <=> 3-Methoxy-4-hydroxyphenylacetaldehyde. 3-Methoxytyramine + H2O + Oxygen <=> 3-Methoxy-4-hydroxyphenylacetaldehyde + Hydrogen peroxide + Ammonia (R04890, EC 1.4.3.4). Catalysed by monoamine oxidase: 111319669, 111332332, 111334443.
  gamma-L-Glutamyl-L-cysteine <=> 5-Oxoproline + L-Cysteine (R02743, EC 4.3.2.9). Catalysed by gamma-glutamylcyclotransferase: 111333813, 111338839.
  5-Oxoproline <=> L-Glutamate. ATP + 5-Oxoproline + 2 H2O <=> ADP + Orthophosphate + L-Glutamate (R00251, EC 3.5.2.9). Catalysed by 5-oxoprolinase (ATP-hydrolysing): 111336996, 111337026.
  Propanoate <=> Propanoyl-CoA. ATP + Propanoate + CoA <=> AMP + Diphosphate + Propanoyl-CoA (R00925, EC 6.2.1.1, 6.2.1.17). Catalysed by acetyl-CoA synthetase: 111323197, 111334684; propionyl-CoA synthetase: 111326008.
  D-myo-Inositol 1,4,5-trisphosphate <=> 1D-myo-Inositol 1,4-bisphosphate. D-myo-Inositol 1,4,5-trisphosphate + H2O <=> 1D-myo-Inositol 1,4-bisphosphate + Orthophosphate (R03394, EC 3.1.3.56). Catalysed by inositol polyphosphate 5-phosphatase INPP5A: 111340331.
  1D-myo-Inositol 1,4-bisphosphate <=> myo-Inositol 4-phosphate. 1D-myo-Inositol 1,4-bisphosphate + H2O <=> myo-Inositol 4-phosphate + Orthophosphate (R03393, EC 3.1.3.57). Catalysed by inositol polyphosphate 1-phosphatase: 111341176.
  myo-Inositol 4-phosphate <=> myo-Inositol. myo-Inositol 4-phosphate + H2O <=> myo-Inositol + Orthophosphate (R01186, EC 3.1.3.25). Catalysed by myo-inositol-1(or 4)-monophosphatase: 111330689.
  D-myo-Inositol 1,4,5-trisphosphate <=> 1D-myo-Inositol 1,3,4,5-tetrakisphosphate. 1D-myo-Inositol 1,3,4,5-tetrakisphosphate + H2O <=> D-myo-Inositol 1,4,5-trisphosphate + Orthophosphate (R03434, EC 3.1.3.62). Catalysed by multiple inositol-polyphosphate phosphatase / 2,3-bisphosphoglycerate 3-phosphatase: 111323000, 111330545, 111346582.
  1D-myo-Inositol 1,3,4,5-tetrakisphosphate <=> 1D-myo-Inositol 1,3,4-trisphosphate. ATP + 1D-myo-Inositol 1,3,4-trisphosphate <=> ADP + 1D-myo-Inositol 1,3,4,5-tetrakisphosphate (R03428, EC 2.7.1.159). Catalysed by inositol-1,3,4-trisphosphate 5/6-kinase / inositol-tetrakisphosphate 1-kinase: 111319149.
  D-myo-Inositol 1,4,5-trisphosphate <=> 1D-myo-Inositol 1,4,5,6-tetrakisphosphate. ATP + D-myo-Inositol 1,4,5-trisphosphate <=> ADP + 1D-myo-Inositol 1,4,5,6-tetrakisphosphate (R05800, EC 2.7.1.151). Catalysed by inositol-polyphosphate multikinase: 111328026.
  1D-myo-Inositol 1,4,5,6-tetrakisphosphate <=> 1D-myo-Inositol 1,3,4,5,6-pentakisphosphate. ATP + 1D-myo-Inositol 1,4,5,6-tetrakisphosphate <=> ADP + 1D-myo-Inositol 1,3,4,5,6-pentakisphosphate (R05801, EC 2.7.1.151). Catalysed by inositol-polyphosphate multikinase: 111328026.
  Putrescine <=> 4-Aminobutyraldehyde. Putrescine + Oxygen + H2O <=> 4-Aminobutyraldehyde + Ammonia + Hydrogen peroxide (R01151, EC 1.4.3.22). Catalysed by diamine oxidase: 111322076, 111327136, 111327159.
  4-Aminobutyraldehyde <=> 4-Aminobutanoate. 4-Aminobutyraldehyde + NADP+ + H2O <=> 4-Aminobutanoate + NADPH + H+ (R01986, EC 1.2.1.3). Catalysed by aldehyde dehydrogenase (NAD+): 111323739, 111334098, 111341368, 111345420; aldehyde dehydrogenase family 9 member A1: 111332314; aldehyde dehydrogenase family 7 member A1: 111337300.
  4-Aminobutyraldehyde <=> 4-Aminobutanoate. 4-Aminobutyraldehyde + NAD+ + H2O <=> 4-Aminobutanoate + NADH + H+ (R02549, EC 1.2.1.3). Catalysed by aldehyde dehydrogenase (NAD+): 111323739, 111334098, 111341368, 111345420; aldehyde dehydrogenase family 9 member A1: 111332314; aldehyde dehydrogenase family 7 member A1: 111337300.
  Putrescine <=> N-Acetylputrescine. Acetyl-CoA + Putrescine <=> CoA + N-Acetylputrescine (R01154, EC 2.3.1.57). Catalysed by diamine N-acetyltransferase: 111339119.
  Spermidine <=> 1,3-Diaminopropane + 4-Aminobutyraldehyde. Spermidine + Oxygen + H2O <=> 1,3-Diaminopropane + 4-Aminobutyraldehyde + Hydrogen peroxide (R01914, EC 1.5.3.14). Catalysed by polyamine oxidase: 111320559, 111332275, 111337183, 111339594, 111340137, 111340138.
  Spermidine <=> Spermine. S-Adenosylmethioninamine + Spermidine <=> 5'-Methylthioadenosine + Spermine (R02869, EC 2.5.1.22). Catalysed by spermine synthase: 111322739, 111334447, 111334508.
  5-Hydroxy-L-tryptophan <=> 5-Hydroxy-N-formylkynurenine. 5-Hydroxy-L-tryptophan + Oxygen <=> 5-Hydroxy-N-formylkynurenine (R02702, EC 1.13.11.52). Catalysed by indoleamine 2,3-dioxygenase: 111334011.
  5-Hydroxy-N-formylkynurenine <=> 5-Hydroxykynurenine. 5-Hydroxy-N-formylkynurenine + H2O <=> 5-Hydroxykynurenine + Formate (R04911, EC 3.5.1.9). Catalysed by arylformamidase: 111347508.
  L-Noradrenaline <=> 3,4-Dihydroxymandelaldehyde. L-Noradrenaline + H2O + Oxygen <=> 3,4-Dihydroxymandelaldehyde + Ammonia + Hydrogen peroxide (R02532, EC 1.4.3.4). Catalysed by monoamine oxidase: 111319669, 111332332, 111334443.
  3,4-Dihydroxymandelaldehyde <=> L-Adrenaline. L-Adrenaline + H2O + Oxygen <=> 3,4-Dihydroxymandelaldehyde + Methylamine + Hydrogen peroxide (R02919, EC 1.4.3.4). Catalysed by monoamine oxidase: 111319669, 111332332, 111334443.
  L-Metanephrine <=> 3-Methoxy-4-hydroxyphenylglycolaldehyde. L-Metanephrine + H2O + Oxygen <=> 3-Methoxy-4-hydroxyphenylglycolaldehyde + Hydrogen peroxide + Methylamine (R04894, EC 1.4.3.4). Catalysed by monoamine oxidase: 111319669, 111332332, 111334443.
  3,4-Dihydroxymandelaldehyde <=> 3,4-Dihydroxyphenylethyleneglycol. 3,4-Dihydroxyphenylethyleneglycol + NAD+ <=> 3,4-Dihydroxymandelaldehyde + NADH + H+ (R04880, EC 1.1.1.1). Catalysed by S-(hydroxymethyl)glutathione dehydrogenase / alcohol dehydrogenase: 111328033.
  L-Normetanephrine <=> 3-Methoxy-4-hydroxyphenylglycolaldehyde. L-Normetanephrine + H2O + Oxygen <=> 3-Methoxy-4-hydroxyphenylglycolaldehyde + Ammonia + Hydrogen peroxide (R04893, EC 1.4.3.4). Catalysed by monoamine oxidase: 111319669, 111332332, 111334443.
  L-Glutamate 5-semialdehyde <=> L-Glutamate. L-Glutamate 5-semialdehyde + NAD+ + H2O <=> L-Glutamate + NADH + H+ (R00245, EC 1.2.1.88). Catalysed by 1-pyrroline-5-carboxylate dehydrogenase: 111328594.
  3'-Phosphoadenylyl sulfate <=> Adenylyl sulfate. 3'-Phosphoadenylyl sulfate + H2O <=> Adenylyl sulfate + Orthophosphate (R00508, EC 3.1.3.7). Catalysed by 3'(2'), 5'-bisphosphate nucleotidase: 111346321; Golgi-resident PAP phosphatase: 111336304.
  Lactose <=> alpha-D-Glucose + D-Galactose. Lactose + H2O <=> alpha-D-Glucose + D-Galactose (R01678, EC 3.2.1.23). Catalysed by beta-galactosidase: 111336425.
  1-Alkyl-2-acylglycerol <=> 1-Alkyl-2-acylglycerophosphoethanolamine. CDP-ethanolamine + 1-Alkyl-2-acylglycerol <=> CMP + 1-Alkyl-2-acylglycerophosphoethanolamine (R06364, EC 2.7.8.1). Catalysed by ethanolaminephosphotransferase: 111339647.
  sn-Glycerol 3-phosphate <=> Glycerone phosphate. sn-Glycerol 3-phosphate + NAD+ <=> Glycerone phosphate + NADH + H+ (R00842, EC 1.1.1.8). Catalysed by glycerol-3-phosphate dehydrogenase (NAD+): 111323462.
  sn-Glycerol 3-phosphate <=> Glycerol. ATP + Glycerol <=> ADP + sn-Glycerol 3-phosphate (R00847, EC 2.7.1.30). Catalysed by glycerol kinase: 111330616.
  sn-Glycerol 3-phosphate <=> Glycerone phosphate. sn-Glycerol 3-phosphate + FAD <=> Glycerone phosphate + FADH2 (R00848, EC 1.1.5.3). Catalysed by glycerol-3-phosphate dehydrogenase: 111338371.
  Acylglycerone phosphate <=> O-Alkylglycerone phosphate. Acylglycerone phosphate + Long-chain alcohol <=> O-Alkylglycerone phosphate + Long-chain acid anion (R04311, EC 2.5.1.26). Catalysed by alkyldihydroxyacetonephosphate synthase: 111340149.
  1-Alkyl-2-acetyl-sn-glycerol <=> 2-Acetyl-1-alkyl-sn-glycero-3-phosphocholine. CDP-choline + 1-Alkyl-2-acetyl-sn-glycerol <=> CMP + 2-Acetyl-1-alkyl-sn-glycero-3-phosphocholine (R04321, EC 2.7.8.2). Catalysed by diacylglycerol cholinephosphotransferase: 111325395.
  2-Acetyl-1-alkyl-sn-glycero-3-phosphocholine <=> 1-Organyl-2-lyso-sn-glycero-3-phosphocholine. Acetyl-CoA + 1-Organyl-2-lyso-sn-glycero-3-phosphocholine <=> CoA + 2-Acetyl-1-alkyl-sn-glycero-3-phosphocholine (R03437, EC 2.3.1.67). Catalysed by lysophosphatidylcholine acyltransferase / lyso-PAF acetyltransferase: 111334781, 111334782.
  1-Organyl-2-lyso-sn-glycero-3-phosphocholine <=> 1-Radyl-2-acyl-sn-glycero-3-phosphocholine. Acyl-CoA + 1-Organyl-2-lyso-sn-glycero-3-phosphocholine <=> CoA + 1-Radyl-2-acyl-sn-glycero-3-phosphocholine (R03438, EC 2.3.1.23). Catalysed by lysophosphatidylcholine acyltransferase / lyso-PAF acetyltransferase: 111334781, 111334782.
  1-Organyl-2-lyso-sn-glycero-3-phosphocholine <=> 1-Radyl-2-acyl-sn-glycero-3-phosphocholine. 1-Radyl-2-acyl-sn-glycero-3-phosphocholine + H2O <=> 1-Organyl-2-lyso-sn-glycero-3-phosphocholine + Carboxylate (R07387, EC 3.1.1.4). Catalysed by secretory phospholipase A2: 111320749, 111321275, 111321276, 111321277, 111321278, 111326759, 111328934, 111330429, 111345610, 111347660, 111347695; phospholipase B1, membrane-associated: 111339620; cytosolic phospholipase A2: 111323105, 111331303, 111342134, 111344484, 111347216; HRAS-like suppressor 3: 111341261, 111341274.
  2-Acetyl-1-alkyl-sn-glycero-3-phosphocholine <=> 1-Organyl-2-lyso-sn-glycero-3-phosphocholine. 2-Acetyl-1-alkyl-sn-glycero-3-phosphocholine + H2O <=> 1-Organyl-2-lyso-sn-glycero-3-phosphocholine + Acetate (R04452, EC 3.1.1.47). Catalysed by platelet-activating factor acetylhydrolase: 111333617; platelet-activating factor acetylhydrolase IB subunit alpha: 111345282; platelet-activating factor acetylhydrolase IB subunit beta/gamma: 111328441.
  1,2-Diacyl-sn-glycerol <=> Phosphatidate. ATP + 1,2-Diacyl-sn-glycerol <=> ADP + Phosphatidate (R02240, EC 2.7.1.107). Catalysed by diacylglycerol kinase (ATP): 111320707, 111324819, 111331369, 111340735, 111344112.
  N-Acetyl-D-glucosamine 6-phosphate <=> D-Glucosamine 6-phosphate. N-Acetyl-D-glucosamine 6-phosphate + H2O <=> D-Glucosamine 6-phosphate + Acetate (R02059, EC 3.5.1.25). Catalysed by N-acetylglucosamine-6-phosphate deacetylase: 111327094.
  cis-4-Hydroxy-D-proline <=> 1-Pyrroline-4-hydroxy-2-carboxylate. cis-4-Hydroxy-D-proline + Oxygen <=> 1-Pyrroline-4-hydroxy-2-carboxylate + Hydrogen peroxide (R04221, EC 1.4.3.3). Catalysed by D-amino-acid oxidase: 111319960, 111322597, 111337230.
  3-(Methylthio)propanoate <=> 1,2-Dihydroxy-5-(methylthio)pent-1-en-3-one. 1,2-Dihydroxy-5-(methylthio)pent-1-en-3-one + Oxygen <=> 3-(Methylthio)propanoate + Formate + CO (R07363, EC 1.13.11.53). Catalysed by 1,2-dihydroxy-3-keto-5-methylthiopentene dioxygenase: 111344463.
  Ethylene oxide <=> Ethylene glycol. Ethylene oxide + H2O <=> Ethylene glycol (R05842, EC 3.3.2.10). Catalysed by soluble epoxide hydrolase / lipid-phosphate phosphatase: 111334437.
  Phytic acid <=> 1-Diphosinositol pentakisphosphate. ATP + Phytic acid <=> ADP + 1-Diphosinositol pentakisphosphate (R05799, EC 2.7.4.24). Catalysed by inositol-hexakisphosphate/diphosphoinositol-pentakisphosphate 1-kinase: 111335940, 111335941.
  1-Diphosinositol pentakisphosphate <=> 1D-myo-Inositol 1,5-bis(diphosphate) 2,3,4,6-tetrakisphosphate. ATP + 1-Diphosinositol pentakisphosphate <=> ADP + 1D-myo-Inositol 1,5-bis(diphosphate) 2,3,4,6-tetrakisphosphate (R10548, EC 2.7.4.21). Catalysed by inositol-hexakisphosphate 5-kinase: 111335596.
  Phytic acid <=> 5-PP-InsP5. ATP + Phytic acid <=> ADP + 5-PP-InsP5 (R09087, EC 2.7.4.21). Catalysed by inositol-hexakisphosphate 5-kinase: 111335596.
  5-PP-InsP5 <=> 1D-myo-Inositol 1,5-bis(diphosphate) 2,3,4,6-tetrakisphosphate. ATP + 5-PP-InsP5 <=> ADP + 1D-myo-Inositol 1,5-bis(diphosphate) 2,3,4,6-tetrakisphosphate (R08964, EC 2.7.4.24). Catalysed by inositol-hexakisphosphate/diphosphoinositol-pentakisphosphate 1-kinase: 111335940, 111335941.
  1-Acylglycerol <=> 1-Acyl-sn-glycerol 3-phosphate. ATP + 1-Acylglycerol <=> ADP + 1-Acyl-sn-glycerol 3-phosphate (R02757, EC 2.7.1.94). Catalysed by acylglycerol kinase: 111338148.
  1-Acylglycerol <=> 1,2-Diacyl-sn-glycerol. Acyl-CoA + 1-Acylglycerol <=> CoA + 1,2-Diacyl-sn-glycerol (R03755, EC 2.3.1.22). Catalysed by 2-acylglycerol O-acyltransferase 2: 111340240.

The pathway described above: Metabolic pathways - Stylophora pistillata (Smooth Cauliflower Coral)
KEGG pathway spis01100
